Triacylglycerol Degradation TG(22:1(13Z)/20:0/18:2(9Z,12Z)) (SMP0014141, PW015005)

Organism: Arabidopsis thaliana
Category: Metabolic

Description
In higher plants, the primary seed storage reserve is triacylglycerol rather than carbohydrates. Thus, triacylglycerol degradation is an important pathway from which plants obtain energy for growth. First, triacylglycerol lipase, an enzyme localized to the oil body (storage vacuole) membrane, catalyzes the conversion of a triglyceride into a 1,2-diglyceride. Second, the predicted enzyme diglyceride lipase (coloured orange in the image) is theorized to catalyze the conversion of a 1,2-diglyceride iinto a 2-acylglycerol. Third, a 2-acylglycerol is spontaneously converted into a 1-monoglyceride. Fourth, acylhydrolase catalyzes the conversion of a 1-monoglyceride into glycerol. Fifth, glycerol kinase catalyzes the conversion of glycerol into glycerol 3-phosphate. Sixth, glycerol-3-phosphate dehydrogenase (coloured dark green in the image), localized to the mitochondrial inner membrane, catalyzes the conversion of glycerol 3-phosphate into glycerone phosphate.

Steps
1. Water + TG(22:1(13Z)/20:0/18:2(9Z,12Z)) => Linoleic acid + DG(22:1(13Z)/20:0/0:0) + Hydrogen Ion; catalyst: triacylglycerol lipase (SDP1); EC 3.1.1.3
2. Water + DG(22:1(13Z)/20:0/0:0) => MG(0:0/20:0/0:0) + Hydrogen Ion + Erucic acid; catalyst: diglyceride lipase (?); EC 3.1.1.34/3.1.1.79
3. MG(0:0/20:0/0:0) => MG(20:0/0:0/0:0); spontaneous
4. Water + MG(20:0/0:0/0:0) => Glycerol + Arachidic acid + Hydrogen Ion; catalyst: acylhydrolase (DSEL); EC 3.1.1.23
5. Glycerol + Adenosine triphosphate <=> Adenosine diphosphate + Hydrogen Ion + Glycerol 3-phosphate; catalyst: glycerol kinase (NHO1); EC 2.7.1.30
6. Transport: Glycerol 3-phosphate [Cytosol] => Glycerol 3-phosphate [Mitochondrial Inner Membrane]; transporter: glycerol 3-phosphate transporter (?)
7. Glycerol 3-phosphate + an electron-transfer quinone => Glycerone phosphate + electron-transfer quinol; catalyst: glycerol-3-phosphate dehydrogenase (SDP6); EC 1.1.5.3

Linked pathways
diacylglycerol and triacylglycerol biosynthesis via TG(22:1(13Z)/20:0/18:2(9Z,12Z))

Proteins
glycerol kinase (NHO1, Q9M8L4); acylhydrolase (DSEL, O49523); glycerol 3-phosphate transporter (?, Z0Z000); glycerol-3-phosphate dehydrogenase (SDP6, Q9SS48); diglyceride lipase (?, Z0Z000); triacylglycerol lipase (SDP1, Q9LZA6)

Metabolites
Adenosine diphosphate; Adenosine triphosphate; Arachidic acid; DG(22:1(13Z)/20:0/0:0); Erucic acid; Glycerol; Glycerol 3-phosphate; Glycerone phosphate; Hydrogen Ion; Linoleic acid; MG(0:0/20:0/0:0); MG(20:0/0:0/0:0); TG(22:1(13Z)/20:0/18:2(9Z,12Z)); Water; an electron-transfer quinone; electron-transfer quinol

References
PMID 22303259, PMID 21477884, PMID 14756771, PMID 12586344